2'-deoxy-alpha-D-ribose 1-phosphate degradation in an organism or community that the file does not name
Subsystem of bin_006 (David-Lee86/min-com-choc), a genome-scale metabolic model of an organism or community that the file does not name. It holds 3 reactions and 10 genes.

- 2-deoxy-α-D-ribose 1-phosphate -> 2-deoxy-D-ribose 5-phosphate in the cytosol. D-deoxyribose 1,5-phosphomutase, encoded by (bin_006_contig26_146_319_+) or (bin_006_contig49_59730_60242_+) or (bin_006_contig49_60784_61011_+) or (bin_006_contig49_60269_60784_+).
- 2-deoxy-D-ribose 5-phosphate -> D-glyceraldehyde 3-phosphate + acetaldehyde in the cytosol. 2-deoxy-D-ribose-5-phosphate acetaldehyde-lyase, encoded by (bin_006_contig49_57518_57736_+) or (bin_006_contig49_57914_58294_+).
- acetaldehyde + CoA + NAD+ <-> acetyl-CoA + NADH + H+ in the cytosol. acetaldehyde:NAD+ oxidoreductase (CoA-acetylating), encoded by (bin_006_contig54_59292_59582_-) or (bin_006_contig54_59729_60328_-) or (bin_006_contig54_60718_61968_-) or (bin_006_contig54_60315_60620_-).

Genes: bin_006_contig54_59292_59582_-, bin_006_contig54_59729_60328_-, bin_006_contig54_60718_61968_-, bin_006_contig54_60315_60620_-, bin_006_contig26_146_319_+, bin_006_contig49_59730_60242_+, bin_006_contig49_60784_61011_+, bin_006_contig49_60269_60784_+, bin_006_contig49_57518_57736_+, bin_006_contig49_57914_58294_+